Gut microbiome atlas model msp_0256: Glycolysis / Gluconeogenesis
Organism: Bacteroides sp. CAG:462 & sp. Marseille-P3684 (metagenomic species pangenome msp_0256)
17 reactions.
The model file names no subsystems; reactions are grouped by the subsystem or pathway that their identifiers have in BiGG, VMH, KEGG or MetaCyc, so a group may be only a fragment of its pathway.

1. Acetate:CoA ligase (AMP-forming), EC 6.2.1.1
   ATP + CoA + Acetate + H+ => PPi + AMP + Acetyl-CoA  (cytosol)

2. ATP:oxaloacetate carboxy-lyase (transphosphorylating), EC 4.1.1.49
   ATP + Oxaloacetate + H+ => ADP + CO2 + Phosphoenolpyruvate  (cytosol)

3. ATP:pyruvate O2-phosphotransferase, EC 2.7.1.40
   ADP + Phosphoenolpyruvate => ATP + Pyruvate  (cytosol)

4. pyruvate:thiamin diphosphate acetaldehydetransferase, EC 1.2.4.1, 2.2.1.6, 4.1.1.1
   Pyruvate + TPP + H+ => CO2 + 2-Hydroxyethyl-ThPP  (cytosol)

5. pyruvate:ferredoxin 2-oxidoreductase (CoA-acetylating), EC 1.2.7.1
   CoA + Pyruvate + 2 Oxidizedferredoxin => CO2 + Acetyl-CoA + 2 H+ + 2 Reducedferredoxin  (cytosol)

6. 2-Phospho-D-glycerate hydro-lyase, EC 4.2.1.11
   2-Phospho-D-glycerate <=> H2O + Phosphoenolpyruvate  (cytosol)

7. Ethanol:NAD+ oxidoreductase, EC 1.1.1.1, 1.1.1.71
   NAD + Ethanol <=> NADH + H+ + Acetaldehyde  (cytosol)

8. alpha-D-Glucose 1-phosphate 1,6-phosphomutase, EC 5.4.2.2, 5.4.2.5
   Glucose-1-phosphate <=> D-glucose-6-phosphate  (cytosol)

9. alpha-D-Glucose 6-phosphate ketol-isomerase, EC 5.1.3.15, 5.3.1.9
   D-glucose-6-phosphate <=> beta-D-Glucose 6-phosphate  (cytosol)

10. beta-D-Glucose 6-phosphate ketol-isomerase, EC 5.3.1.9
   beta-D-Glucose 6-phosphate <=> D-fructose-6-phosphate  (cytosol)

11. D-Glyceraldehyde-3-phosphate ketol-isomerase, EC 5.3.1.1
   Glyceraldehyde3-phosphate <=> Glycerone-phosphate  (cytosol)

12. D-Glyceraldehyde-3-phosphate:NAD+ oxidoreductase(phosphorylating), EC 1.2.1.12, 1.2.1.13, 1.2.1.59
   NAD + Phosphate + Glyceraldehyde3-phosphate <=> NADH + 1,3-Bisphospho-D-glycerate  (cytosol)

13. ATP:3-phospho-D-glycerate 1-phosphotransferase, EC 2.7.2.3
   ADP + 1,3-Bisphospho-D-glycerate => ATP + H+ + 3-Phosphoglycerate  (cytosol)

14. 2-Phospho-D-glycerate 2,3-phosphomutase, EC 5.4.2.1, 5.4.2.4
   2-Phospho-D-glycerate <=> 3-Phosphoglycerate  (cytosol)

15. alpha-D-Glucose 1-epimerase, EC 5.1.3.3
   D-Glucose <=> beta-D-Glucose  (cytosol)

16. ATP:D-glucose 6-phosphotransferase, EC 2.7.1.1, 2.7.1.2
   ATP + beta-D-Glucose => ADP + beta-D-Glucose 6-phosphate  (cytosol)

17. Protein-N(pai)-phosphohistidine:sugar N(pai)-phosphotransferase, EC 2.7.1.69
   D-Glucose + H+ + Protein N-pros-phosphohistidine => D-glucose-6-phosphate + Protein histidine  (cytosol)